A KEGG organism pathway
Organism: Rickettsia prowazekii Madrid E (Prokaryotes > Bacteria > Alphaproteobacteria > Rickettsia)
Projected from a reference pathway through KEGG orthologs, so not all of it need apply to this organism.

[Reaction sequence 1]
(1) Oxaloacetate + Acetyl-CoA => Citrate. Citrate + CoA <=> Acetyl-CoA + H2O + Oxaloacetate (R00351, EC 2.3.3.1). Catalysed by citrate synthase: RP844.
(2) Citrate => Isocitrate. Citrate <=> cis-Aconitate + H2O (R01325, EC 4.2.1.3). Catalysed by aconitate hydratase: RP799. Then: Isocitrate <=> cis-Aconitate + H2O (R01900, EC 4.2.1.3). Catalysed by aconitate hydratase: RP799. Alternatively: Citrate <=> Isocitrate (R01324, EC 4.2.1.3). Catalysed by aconitate hydratase: RP799.
(3) Isocitrate => 2-Oxoglutarate. Isocitrate + NADP+ <=> Oxalosuccinate + NADPH + H+ (R01899, EC 1.1.1.42). Catalysed by isocitrate dehydrogenase: RP265. Then: Oxalosuccinate <=> 2-Oxoglutarate + CO2 (R00268, EC 1.1.1.42). Catalysed by isocitrate dehydrogenase: RP265. Alternatively: Isocitrate + NADP+ <=> 2-Oxoglutarate + CO2 + NADPH + H+ (R00267, EC 1.1.1.42). Catalysed by isocitrate dehydrogenase: RP265.

[Further reactions]
  3-Methyl-2-oxobutanoic acid <=> L-Valine. L-Valine + 2-Oxoglutarate <=> 3-Methyl-2-oxobutanoic acid + L-Glutamate (R01214, EC 2.6.1.42). Catalysed by branched-chain amino acid aminotransferase: RP428.
  (S)-3-Methyl-2-oxopentanoic acid <=> L-Isoleucine. L-Isoleucine + 2-Oxoglutarate <=> (S)-3-Methyl-2-oxopentanoic acid + L-Glutamate (R02199, EC 2.6.1.42). Catalysed by branched-chain amino acid aminotransferase: RP428.
  L-Aspartate => 4-Phospho-L-aspartate. ATP + L-Aspartate <=> ADP + 4-Phospho-L-aspartate (R00480, EC 2.7.2.4). Catalysed by aspartate kinase: RP753.
  4-Phospho-L-aspartate => L-Aspartate 4-semialdehyde. L-Aspartate 4-semialdehyde + Orthophosphate + NADP+ <=> 4-Phospho-L-aspartate + NADPH + H+ (R02291, EC 1.2.1.11). Catalysed by aspartate-semialdehyde dehydrogenase: RP316.
  Links 2-Oxoglutarate + L-Phenylalanine and L-Glutamate + Phenylpyruvate. L-Phenylalanine + 2-Oxoglutarate <=> Phenylpyruvate + L-Glutamate (R00694, EC 2.6.1.1). Catalysed by aspartate aminotransferase: RP091.
  Links 2-Oxoglutarate + L-Tyrosine and L-Glutamate + 3-(4-Hydroxyphenyl)pyruvate. L-Tyrosine + 2-Oxoglutarate <=> 3-(4-Hydroxyphenyl)pyruvate + L-Glutamate (R00734, EC 2.6.1.1). Catalysed by aspartate aminotransferase: RP091.
  2-Oxoglutarate => Succinyl-CoA. 2-Oxoglutarate + CoA + NAD+ <=> Succinyl-CoA + CO2 + NADH + H+ (R08549, EC 1.2.1.105). Catalysed by 2-oxoglutarate dehydrogenase E1 component: RP180; dihydrolipoyl dehydrogenase: RP460, RP805; 2-oxoglutarate dehydrogenase E2 component (dihydrolipoamide succinyltransferase): RP179.
  2-Oxoadipate => Glutaryl-CoA. 2-Oxoadipate + CoA + NAD+ <=> Glutaryl-CoA + CO2 + NADH + H+ (R01933, EC 1.2.1.-). Catalysed by dihydrolipoyl dehydrogenase: RP460, RP805; 2-oxoglutarate dehydrogenase E2 component (dihydrolipoamide succinyltransferase): RP179.
  Pyruvate => Acetyl-CoA. Pyruvate + CoA + NAD+ <=> Acetyl-CoA + CO2 + NADH + H+ (R00209, EC 1.2.1.104). Catalysed by pyruvate dehydrogenase E1 component subunit alpha: RP261; pyruvate dehydrogenase E1 component subunit beta: RP262; dihydrolipoyl dehydrogenase: RP460, RP805; pyruvate dehydrogenase E2 component (dihydrolipoyllysine-residue acetyltransferase): RP530.
  3-Methyl-2-oxobutanoic acid => 2-Methylpropanoyl-CoA. 3-Methyl-2-oxobutanoic acid + CoA + NAD+ <=> 2-Methylpropanoyl-CoA + CO2 + NADH + H+ (R01210, EC 1.2.1.25). Catalysed by dihydrolipoyl dehydrogenase: RP460, RP805.
  2-Oxobutanoate <=> (S)-2-Aminobutanoate. (S)-2-Aminobutanoate + 2-Oxoglutarate <=> 2-Oxobutanoate + L-Glutamate (R10991, EC 2.6.1.42). Catalysed by branched-chain amino acid aminotransferase: RP428.
  (S)-3-Methyl-2-oxopentanoic acid => (S)-2-Methylbutanoyl-CoA. (S)-3-Methyl-2-oxopentanoic acid + CoA + NAD+ <=> (S)-2-Methylbutanoyl-CoA + CO2 + NADH + H+ (R03171, EC 1.2.1.25). Catalysed by dihydrolipoyl dehydrogenase: RP460, RP805.
  Oxaloacetate <=> L-Aspartate. L-Aspartate + 2-Oxoglutarate <=> Oxaloacetate + L-Glutamate (R00355, EC 2.6.1.1). Catalysed by aspartate aminotransferase: RP091.
  4-Methyl-2-oxopentanoate <=> L-Leucine. L-Leucine + 2-Oxoglutarate <=> 4-Methyl-2-oxopentanoate + L-Glutamate (R01090, EC 2.6.1.42). Catalysed by branched-chain amino acid aminotransferase: RP428.
  4-Methyl-2-oxopentanoate => 3-Methylbutanoyl-CoA. 4-Methyl-2-oxopentanoate + CoA + NAD+ <=> 3-Methylbutanoyl-CoA + CO2 + NADH + H+ (R01651, EC 1.2.1.25). Catalysed by dihydrolipoyl dehydrogenase: RP460, RP805.
  Links 2-Oxo-5-methylthiopentanoic acid and Homomethionine. 2-Oxo-5-methylthiopentanoic acid + L-Amino acid <=> Homomethionine + 2-Oxo acid (R08622, EC 2.6.1.-). Catalysed by branched-chain amino acid aminotransferase: RP428.
  Links 2-Oxo-6-methylthiohexanoic acid and Dihomomethionine. 2-Oxo-6-methylthiohexanoic acid + L-Amino acid <=> Dihomomethionine + 2-Oxo acid (R08626, EC 2.6.1.-). Catalysed by branched-chain amino acid aminotransferase: RP428.

This pathway is 2-Oxocarboxylic acid metabolism - Rickettsia prowazekii Madrid E.
KEGG pathway rpr01210
Class: Pathway map

[Modules complete in this genome]
  Citrate cycle, first carbon oxidation, oxaloacetate => 2-oxoglutarate (M00010)
  Citrate cycle, second carbon oxidation, 2-oxoglutarate => oxaloacetate (M00011)
  Pyruvate oxidation, pyruvate => acetyl-CoA (M00307)
